Gut microbiome atlas model msp_0193: Pyruvate metabolism
Organism: [Clostridium] scindens 1 (metagenomic species pangenome msp_0193)
10 reactions.
The model file names no subsystems; reactions are grouped by the subsystem or pathway that their identifiers have in BiGG, VMH, KEGG or MetaCyc, so a group may be only a fragment of its pathway.

1. (S)-Malate:NADP+ oxidoreductase(oxaloacetate-decarboxylating), EC 1.1.1.38, 1.1.1.39, 1.1.1.40, 4.1.1.3
   NAD + L-Malate <=> NADH + CO2 + Pyruvate  (cytosol)

2. ATP:pyruvate,water phosphotransferase, EC 2.7.9.2
   H2O + ATP + Pyruvate => Phosphate + AMP + Phosphoenolpyruvate + H+  (cytosol)

3. ATP:pyruvate,orthophosphate phosphotransferase, EC 2.7.9.1
   PPi + AMP + Phosphoenolpyruvate => ATP + Phosphate + Pyruvate + H+  (cytosol)

4. Acetyl-CoA:formate C-acetyltransferase, EC 2.3.1.54
   CoA + Pyruvate => Acetyl-CoA + Formate  (cytosol)

5. (S)-Malate:NADP+ oxidoreductase(oxaloacetate-decarboxylating), EC 1.1.1.38, 1.1.1.39, 1.1.1.40, 4.1.1.3
   NADP + L-Malate <=> NADPH + CO2 + Pyruvate  (cytosol)

6. NTP:pyruvate O2-phosphotransferase, EC 2.7.1.40
   Phosphoenolpyruvate + NDP => Pyruvate + NTP  (cytosol)

7. Oxaloacetate carboxy-lyase, EC 4.1.1.3
   Oxaloacetate + H+ => CO2 + Pyruvate  (cytosol)

8. Acetyl phosphate phosphohydrolase, EC 3.6.1.7
   H2O + Acetylphosphate => Phosphate + Acetate + 2 H+  (cytosol)

9. S-(2-Hydroxyacyl)glutathione hydrolase, EC 3.1.2.6
   H2O + (R)-S-Lactoylglutathione => GSH + H+ + D-Lactate  (cytosol)

10. (R)-S-Lactoylglutathione methylglyoxal-lyase (isomerizing), EC 4.4.1.5
   (R)-S-Lactoylglutathione => GSH + 2-Oxopropanal  (cytosol)